Nucleotides and nucleic acids in Bacillus subtilis subsp. subtilis str. 168
Subsystem of coh2_transposed_filled_constrained (YahyaFarooqi/AntiGEM), a genome-scale metabolic model of Bacillus subtilis subsp. subtilis str. 168. It holds 4 reactions and 6 genes.
The model file names no subsystems; reactions are grouped by the subsystem or pathway that their identifiers have in BiGG, VMH, KEGG or MetaCyc, so a group may be only a fragment of its pathway.

1. Phosphoribosylformylglycinamidine synthase, EC 6.3.5.3
   ATP + N2-Formyl-N1-(5-phospho-D-ribosyl)glycinamide + L-Glutamine + H2O → ADP + 2-(Formamido)-N1-(5-phospho-D-ribosyl)acetamidine + L-Glutamate + 2 H+ + Phosphate  (cytosol)
   Genes: purL [BSU06480] and purQ [BSU06470] and purS [BSU06460]
   Rhea 17132, 17129; MetaNetX MNXR138721

2. Phosphoribosylaminoimidazole synthetase, EC 6.3.3.1
   ATP + 2-(Formamido)-N1-(5-phospho-D-ribosyl)acetamidine → ADP + 5-amino-1-(5-phospho-D-ribosyl)imidazole + H+ + Phosphate  (cytosol)
   Genes: purM [BSU06500]
   Rhea 23033, 23032; MetaNetX MNXR138720

3. 3  nucleotidase  3  AMP, EC 3.1.3.6
   Adenosine + Phosphate → 3 AMP + H2O  (cytosol)
   Genes: yfkN [BSU07840]
   Rhea 27901, 27899; KEGG R01562; MetaNetX MNXR94935

4. Uridylate kinase (dUMP), EC 2.7.4.13, 2.7.4.4, 2.7.4.9
   ADP + DUDP → ATP + DUMP  (cytosol)
   Genes: tmk [BSU00280]
   Rhea 30658, 30655; KEGG R02098; MetaNetX MNXR105160

Genes: purM, purL, purQ, purS, yfkN, tmk